One subsystem of Lactobacillus agilis strain UMNLA1 (Tjmoutinho/Lactobacillus), a genome-scale metabolic model of Ligilactobacillus agilis: 18 reactions and 15 genes.
The model file names no subsystems; reactions are grouped by the subsystem or pathway that their identifiers have in BiGG, VMH, KEGG or MetaCyc, so a group may be only a fragment of its pathway.

1. gamma-glutamyl-gamma aminobutyric acid dehydrogenase, EC 1.2.1.-
   H2O + NADP + gamma-glutamyl-gamma-butyraldehyde → NADPH + 2 H+ + gamma-Glutamyl-GABA  (cytosol)
   Genes: 1601_._14_._peg_._877

2. N2-Acetyl-L-ornithine:2-oxoglutarate aminotransferase, EC 2.6.1.11
   2-Oxoglutarate + N-Acetylornithine ⇌ L-Glutamate + 2-Acetamido-5-oxopentanoate  (cytosol)
   Genes: 1601_._14_._peg_._631

3. ATP:L-glutamate 5-phosphotransferase, EC 2.7.2.11
   ATP + L-Glutamate ⇌ ADP + L-Glutamyl 5-phosphate  (cytosol)
   Genes: 1601_._14_._peg_._420

4. L-glutamate-5-semialdehyde:NADP+ 5-oxidoreductase (phosphorylating), EC 1.2.1.41
   NADPH + H+ + L-Glutamyl 5-phosphate → NADP + Phosphate + L-Glutamate5-semialdehyde  (cytosol)
   Genes: 1601_._14_._peg_._419

5. L-glutamate 5-semialdehyde dehydratase (spontaneous)
   L-Glutamate5-semialdehyde → H2O + H+ + 1-Pyrroline-5-carboxylate  (cytosol)

6. L-Proline:NADP+ 5-oxidoreductase, EC 1.5.1.2
   NADP + L-Proline ⇌ NADPH + 2 H+ + 1-Pyrroline-5-carboxylate  (cytosol)
   Genes: 1601_._14_._peg_._1064

7. L-Proline:NAD+ 5-oxidoreductase, EC 1.5.1.2
   NAD + L-Proline ⇌ NADH + 2 H+ + 1-Pyrroline-5-carboxylate  (cytosol)
   Genes: 1601_._14_._peg_._1064

8. Acetyl-CoA:L-glutamate N-acetyltransferase, EC 2.3.1.1
   Acetyl-CoA + L-Glutamate → CoA + H+ + N-Acetyl-L-glutamate  (cytosol)
   Genes: 1601_._14_._peg_._633

9. N2-Acetyl-L-ornithine:L-glutamate N-acetyltransferase, EC 2.3.1.35
   L-Glutamate + N-Acetylornithine ⇌ Ornithine + N-Acetyl-L-glutamate  (cytosol)
   Genes: 1601_._14_._peg_._633

10. L-ornithine carboxy-lyase (putrescine-forming), EC 4.1.1.17
   Ornithine + H+ → CO2 + Putrescine  (cytosol)
   Genes: 1601_._14_._peg_._423 or 1601_._14_._peg_._75

11. L-ornithine ammonia-lyase (cyclizing; L-proline-forming), EC 4.3.1.12
   Ornithine → NH3 + L-Proline  (cytosol)
   Genes: 1601_._14_._peg_._2107

12. L-Arginine:4-aminobutanoate amidinotransferase, EC 2.1.4.1
   L-Arginine + GABA ⇌ Ornithine + 4-Guanidinobutanoate  (cytosol)
   Genes: 1601_._14_._peg_._1911 or 1601_._14_._peg_._1970

13. Carbamoyl-phosphate:L-ornithine carbamoyltransferase, EC 2.1.3.3
   Ornithine + Carbamoylphosphate → Phosphate + H+ + Citrulline  (cytosol)
   Genes: 1601_._14_._peg_._630

14. ATP:N-acetyl-L-glutamate 5-phosphotransferase, EC 2.7.2.8
   ATP + N-Acetyl-L-glutamate ⇌ ADP + n-acetylglutamyl-phosphate  (cytosol)
   Genes: 1601_._14_._peg_._632 or 1601_._14_._peg_._632

15. N-acetyl-L-glutamate-5-semialdehyde:NADP+ 5-oxidoreductase (phosphrylating), EC 1.2.1.38
   NADPH + H+ + n-acetylglutamyl-phosphate → NADP + Phosphate + 2-Acetamido-5-oxopentanoate  (cytosol)
   Genes: 1601_._14_._peg_._634

16. carbamoyl-phosphate:N2-acetyl-L-ornithine carbamoyltransferase, EC 2.1.3.9
   Carbamoylphosphate + N-Acetylornithine → Phosphate + H+ + N-Acetyl-L-citrulline  (cytosol)
   Genes: 1601_._14_._peg_._1971

17. 4-aminobutanal:NAD+ 1-oxidoreductase, EC 1.2.1.-, 1.2.1.19, 1.2.1.3
   H2O + NAD + 4-Aminobutanal → NADH + 2 H+ + GABA  (cytosol)
   Genes: 1601_._14_._peg_._877

18. rxn05126, EC 1.2.1.-
   H2O + NAD + gamma-glutamyl-gamma-butyraldehyde → NADH + 2 H+ + gamma-Glutamyl-GABA  (cytosol)
   Genes: 1601_._14_._peg_._877

Genes: 1601_._14_._peg_._420, 1601_._14_._peg_._633, 1601_._14_._peg_._423, 1601_._14_._peg_._75, 1601_._14_._peg_._877, 1601_._14_._peg_._2107, 1601_._14_._peg_._631, 1601_._14_._peg_._632, 1601_._14_._peg_._1064, 1601_._14_._peg_._1971, 1601_._14_._peg_._1911, 1601_._14_._peg_._1970, 1601_._14_._peg_._419, 1601_._14_._peg_._634, 1601_._14_._peg_._630

Subsystem: Arginine and proline metabolism